AGORA2 Escherichia coli 2860050: Tryptophan metabolism
Organism: Escherichia coli 2860050
18 reactions and 26 genes.

reaction | equation | compartment | EC | gene rule | PMID
5HLTDL: 5-Hydroxy-L-Tryptophan Decarboxy-Lyase | 5-hydroxy-L-tryptophan + proton → Carbon dioxide + Serotonin | cytosol | 4.1.1.28 | EC2860050_RS22255 or WP_001388743.1 | -
5HXKYNDCL: 5-Hydroxykynurenamine Decarboxy-Lyase | 5-hydroxykynurenine + proton → 5-Hydroxykynurenamine + Carbon dioxide | cytosol | 4.1.1.28 | WP_001388743.1 or EC2860050_RS22255 | -
ACACT1r: Acetyl Coenzyme A C-Acetyltransferase | 2 Acetyl-CoA ⇌ Acetoacetyl-CoA + Coenzyme A | cytosol | 2.3.1.9 | (WP_000438729.1 or EC2860050_RS13195 or WP_000531954.1 or EC2860050_RS21615) or (EC2860050_RS21615 or EC2860050_RS15950 or EC2860050_RS13195 or WP_000656022.1) | -
ANS: anthranilate synthase | chorismate + L-glutamine → anthranilate + L-glutamate + proton + Pyruvate | cytosol | 4.1.3.27 | 1116021.3.1448_2_5.peg or 1116021.3.1449_1.peg | -
ANPRT: anthranilate phosphoribosyltransferase | anthranilate + 5-Phospho-alpha-D-ribose 1-diphosphate → Diphosphate + N-(5-Phospho-D-ribosyl)anthranilate | cytosol | 2.4.2.18 | 1116021.3.1448_2_5.peg | -
PRAI: phosphoribosylanthranilate isomerase | N-(5-Phospho-D-ribosyl)anthranilate ⇌ 1-(2-Carboxyphenylamino)-1-deoxy-D-ribulose 5-phosphate | cytosol | 5.3.1.24 | 1116021.3.1447_9_6.peg | -
IGPS: indole-3-glycerol-phosphate synthase | 1-(2-Carboxyphenylamino)-1-deoxy-D-ribulose 5-phosphate + proton → C-(3-Indolyl)-glycerol 3-phosphate + Carbon dioxide + Water | cytosol | 4.1.1.48 | 1116021.3.1447_9_6.peg | -
TRPS1: tryptophan synthase (indoleglycerol phosphate) | C-(3-Indolyl)-glycerol 3-phosphate + L-serine → Glyceraldehyde 3-phosphate + Water + L-tryptophan | cytosol | 4.2.1.20 | 1116021.3.1445_10.peg or 1116021.3.1446_11.peg | -
TRPS3r: (1S,2R)-1-C-(indol-3-yl)glycerol 3-phosphate | C-(3-Indolyl)-glycerol 3-phosphate ⇌ Glyceraldehyde 3-phosphate + Indole | cytosol | 4.2.1.20 | (EC2860050_RS07300 and EC2860050_RS07295) or EC2860050_RS01675 | -
TRPS2: tryptophan synthase (indole) | Indole + L-serine → Water + L-tryptophan | cytosol | 4.2.1.122, 4.2.1.20 | (EC2860050_RS07300 and EC2860050_RS07295) or EC2860050_RS01675 | -
LTDCL: L-Tryptophan Decarboxy-Lyase | proton + L-tryptophan → Carbon dioxide + Tryptamine | cytosol | 4.1.1.28 | EC2860050_RS22255 or WP_001388743.1 | -
L_TRPCOO: Tryptophan 2-monooxygenase | O2 + L-tryptophan → Carbon dioxide + Water + Indole-3-acetamide | cytosol | 1.13.12.3 | - | -
TRPAS2i: Tryptophanase (L-tryptophan) irreversible | Water + L-tryptophan → Indole + Ammonium + Pyruvate | cytosol | - | - | -
ANS2: anthranilate synthase 2 | chorismate + Ammonium → anthranilate + Water + proton + Pyruvate | cytosol | 4.1.3.27 | (EC2860050_RS07310 and EC2860050_RS07315) or (EC2860050_RS01510 or WP_000052173.1) | -
FEDHPNTOR: 5-(2-Formylethyl)-4,6-dihydroxypicolinate: NADP+ Oxidoreductase | 5-(beta-Formylethyl)-4,6-dihydroxypicolinate + Water + Nicotinamide adenine dinucleotide phosphate ⇌ 5-(beta-Carboxyethyl)-4,6-dihydroxypicolinate + 2 proton + Nicotinamide adenine dinucleotide phosphate - reduced | cytosol | - | WP_001397942.1 or EC2860050_RS19480 or WP_001711983.1 | -
FEDHPOR: 5-(2-Formylethyl)-4,6-dihydroxypicolinate: NAD+ Oxidoreductase | 5-(beta-Formylethyl)-4,6-dihydroxypicolinate + Water + Nicotinamide adenine dinucleotide ⇌ 5-(beta-Carboxyethyl)-4,6-dihydroxypicolinate + 2 proton + Nicotinamide adenine dinucleotide - reduced | cytosol | - | WP_001711983.1 or EC2860050_RS19480 or WP_001397942.1 | -
HMR_4227: Catalase | 2 3-hydroxyanthranilate + 4 O2 → Cinnavalininate + 2 Hydrogen peroxide + 4 proton + 2 superoxide | cytosol | 1.11.1.6 | EC2860050_RS22185 or EC2860050_RS10030 | -
PCLAD: Picolinic Acid Decarboxylase | cis,cis-2-amino-3-(3-oxoprop-1-enyl)but-2-enedioate + proton → 2-aminomuconate 6-semialdehyde(1-) + Carbon dioxide | cytosol | 4.1.1.45 | WP_001712138.1 | -

Genes: EC2860050_RS22255, WP_001388743.1, WP_000438729.1, EC2860050_RS13195, WP_000531954.1, EC2860050_RS21615, EC2860050_RS15950, WP_000656022.1, 1116021.3.1448_2_5.peg, 1116021.3.1449_1.peg, EC2860050_RS07310, EC2860050_RS07315, EC2860050_RS01510, WP_000052173.1, WP_001397942.1, EC2860050_RS19480, WP_001711983.1, EC2860050_RS22185, EC2860050_RS10030, 1116021.3.1447_9_6.peg, WP_001712138.1, 1116021.3.1445_10.peg, 1116021.3.1446_11.peg, EC2860050_RS07300, EC2860050_RS07295, EC2860050_RS01675